Biotin metabolism - Bacillus amyloliquefaciens IT-45
KEGG pathway bami00780
Organism: Bacillus amyloliquefaciens IT-45 (Prokaryotes > Bacteria > Bacilli > Bacillus)
The steps and any description are KEGG's general ones. This genome's genes are matched to them by orthology.
Class: Metabolism > Metabolism of cofactors and vitamins

Biotin biosynthesis, pimeloyl-ACP/CoA => biotin (module M00123, complete in this genome):
(1) Pimeloyl-[acyl-carrier protein] => 8-Amino-7-oxononanoate. Pimeloyl-[acyl-carrier protein] + L-Alanine <=> 8-Amino-7-oxononanoate + Acyl-carrier protein + CO2 (R10124, EC 2.3.1.47). Catalysed by 8-amino-7-oxononanoate synthase: KSO_010230.
(2) New starting compound: Pimeloyl-CoA => 8-Amino-7-oxononanoate. Pimeloyl-CoA + L-Alanine <=> 8-Amino-7-oxononanoate + CoA + CO2 (R03210, EC 2.3.1.47). Catalysed by 8-amino-7-oxononanoate synthase: KSO_010230.
(3) 8-Amino-7-oxononanoate => 7,8-Diaminononanoate. Reaction R03231. No gene is listed for this step.
Alternative to step 3: 8-Amino-7-oxononanoate => 7,8-Diaminononanoate. L-Lysine + 8-Amino-7-oxononanoate <=> L-2-Aminoadipate 6-semialdehyde + 7,8-Diaminononanoate (R10699, EC 2.6.1.105). Catalysed by lysine---8-amino-7-oxononanoate aminotransferase: KSO_010225.
(4) 7,8-Diaminononanoate => Dethiobiotin. ATP + 7,8-Diaminononanoate + CO2 <=> ADP + Orthophosphate + Dethiobiotin (R03182, EC 6.3.3.3). Catalysed by dethiobiotin synthetase: bioD (KSO_010235).
(5) Dethiobiotin => Biotin. Dethiobiotin + Sulfur donor + 2 S-Adenosyl-L-methionine + 2 e- + 2 H+ <=> Biotin + 2 L-Methionine + 2 5'-Deoxyadenosine (R01078, EC 2.8.1.6). Catalysed by biotin synthase: KSO_010240.

Pimeloyl-ACP biosynthesis, BioC-BioH pathway, malonyl-ACP => pimeloyl-ACP (module M00572, partly present):
(1) Malonyl-[acyl-carrier protein] => Malonyl-[acp] methyl ester. Reaction R09543. No gene is listed for this step.
(2) Malonyl-[acp] methyl ester => 3-Ketoglutaryl-[acp] methyl ester. Malonyl-[acp] methyl ester + Malonyl-[acyl-carrier protein] <=> 3-Ketoglutaryl-[acp] methyl ester + CO2 + Acyl-carrier protein (R10115, EC 2.3.1.179). Catalysed by 3-oxoacyl-[acyl-carrier-protein] synthase II: KSO_016740, KSO_014170.
(3) 3-Ketoglutaryl-[acp] methyl ester => 3-Hydroxyglutaryl-[acp] methyl ester. 3-Ketoglutaryl-[acp] methyl ester + NADPH + H+ <=> 3-Hydroxyglutaryl-[acp] methyl ester + NADP+ (R10116, EC 1.1.1.100). Catalysed by 3-oxoacyl-[acyl-carrier protein] reductase: KSO_003715, fabG (KSO_005850), fabG (KSO_010990), KSO_011485, KSO_008375.
(4) 3-Hydroxyglutaryl-[acp] methyl ester => Enoylglutaryl-[acp] methyl ester. 3-Hydroxyglutaryl-[acp] methyl ester <=> Enoylglutaryl-[acp] methyl ester + H2O (R10117, EC 4.2.1.59). Catalysed by 3-hydroxyacyl-[acyl-carrier-protein] dehydratase: fabZ (KSO_002260).
(5) Enoylglutaryl-[acp] methyl ester => Glutaryl-[acp] methyl ester. Enoylglutaryl-[acp] methyl ester + NADPH + H+ <=> Glutaryl-[acp] methyl ester + NADP+ (R10118, EC 1.3.1.10). Catalysed by enoyl-[acyl-carrier protein] reductase I: KSO_013975.
(6) Glutaryl-[acp] methyl ester => 3-Ketopimeloyl-[acp] methyl ester. Glutaryl-[acp] methyl ester + Malonyl-[acyl-carrier protein] <=> 3-Ketopimeloyl-[acp] methyl ester + CO2 + Acyl-carrier protein (R10119, EC 2.3.1.179). Catalysed by 3-oxoacyl-[acyl-carrier-protein] synthase II: KSO_016740, KSO_014170.
(7) 3-Ketopimeloyl-[acp] methyl ester => 3-Hydroxypimeloyl-[acp] methyl ester. 3-Ketopimeloyl-[acp] methyl ester + NADPH + H+ <=> 3-Hydroxypimeloyl-[acp] methyl ester + NADP+ (R10120, EC 1.1.1.100). Catalysed by 3-oxoacyl-[acyl-carrier protein] reductase: KSO_003715, fabG, KSO_011485, KSO_008375.
(8) 3-Hydroxypimeloyl-[acp] methyl ester => Enoylpimeloyl-[acp] methyl ester. 3-Hydroxypimeloyl-[acp] methyl ester <=> Enoylpimeloyl-[acp] methyl ester + H2O (R10121, EC 4.2.1.59). Catalysed by 3-hydroxyacyl-[acyl-carrier-protein] dehydratase: fabZ.
(9) Enoylpimeloyl-[acp] methyl ester => Pimeloyl-[acyl-carrier protein] methyl ester. Enoylpimeloyl-[acp] methyl ester + NADPH + H+ <=> Pimeloyl-[acyl-carrier protein] methyl ester + NADP+ (R10122, EC 1.3.1.10). Catalysed by enoyl-[acyl-carrier protein] reductase I: KSO_013975.
(10) Pimeloyl-[acyl-carrier protein] methyl ester => Pimeloyl-[acyl-carrier protein]. Reaction R09725. No gene is listed for this step.

Further reactions:
Pimelate => Pimeloyl-CoA. ATP + Pimelate + CoA <=> AMP + Diphosphate + Pimeloyl-CoA (R03209, EC 6.2.1.14). Catalysed by 6-carboxyhexanoate--CoA ligase: KSO_010220.
Long-chain acyl-[acyl-carrier protein] => Pimeloyl-[acyl-carrier protein]. Long-chain acyl-[acyl-carrier protein] + 2 Reduced flavodoxin + 3 Oxygen <=> Pimeloyl-[acyl-carrier protein] + n-Alkanal + 2 Oxidized flavodoxin + 3 H2O (R10123, EC 1.14.14.46). Catalysed by pimeloyl-[acyl-carrier protein] synthase: KSO_010245.
8-Amino-7-(carboxyamino)nonanoate => Dethiobiotin. 8-Amino-7-(carboxyamino)nonanoate + ATP <=> Dethiobiotin + ADP + Orthophosphate (R12934, EC 6.3.3.3). Catalysed by dethiobiotin synthetase: bioD.
Biotin => Biotinyl-5'-AMP. ATP + Biotin <=> Diphosphate + Biotinyl-5'-AMP (R01074, EC 6.3.4.15). Catalysed by BirA family transcriptional regulator, biotin operon repressor / biotin---[acetyl-CoA-carboxylase] ligase: KSO_009125.
Biotinyl-5'-AMP => Holo-[carboxylase]. Biotinyl-5'-AMP + Apo-[carboxylase] <=> AMP + Holo-[carboxylase] (R05145, EC 6.3.4.15). Catalysed by BirA family transcriptional regulator, biotin operon repressor / biotin---[acetyl-CoA-carboxylase] ligase: KSO_009125.

Modules complete in this genome:
Biotin biosynthesis, pimeloyl-ACP/CoA => biotin (M00123)
Biotin biosynthesis, BioI pathway, long-chain-acyl-ACP => pimeloyl-ACP => biotin (M00573)
Biotin biosynthesis, BioW pathway, pimelate => pimeloyl-CoA => biotin (M00577)
